Catabacter (bioasp/seed2lp): Threonine and Lysine Metabolism
Organism: Christensenella hongkongensis
14 reactions and 13 genes.
The model file names no subsystems; reactions are grouped by the subsystem or pathway that their identifiers have in BiGG, VMH, KEGG or MetaCyc, so a group may be only a fragment of its pathway.

1. Aspartate kinase (ASPK), EC 2.7.2.4
   L-Aspartate + ATP <-> 4-Phospho-L-aspartate + ADP  (cytosol)
   Genes: WP_046443340.1

2. Aspartate-semialdehyde dehydrogenase (ASAD), EC 1.2.1.11
   L-Aspartate 4-semialdehyde + NADP+ + Phosphate <-> 4-Phospho-L-aspartate + H+ + NADPH  (cytosol)
   Genes: WP_046443042.1

3. L-allo-threonine dehydrogenase (ATHRDHr), EC 1.1.1.381
   L-Allo-threonine + NADP+ <-> L-2-Amino-3-oxobutanoate + H+ + NADPH  (cytosol)
   Genes: WP_046444566.1

4. Homoserine dehydrogenase (NADPH) (HSDy), EC 1.1.1.3
   L-Homoserine + NADP+ <-> L-Aspartate 4-semialdehyde + H+ + NADPH  (cytosol)
   Genes: WP_046442766.1

5. Dihydrodipicolinate synthase (DHDPS)
   L-Aspartate 4-semialdehyde + Pyruvate -> 2,3-Dihydrodipicolinate + H+ + 2 H2O  (cytosol)
   Genes: WP_046443043.1

6. Dihydrodipicolinate reductase (NADPH) (DHDPRy), EC 1.3.1.26
   2,3-Dihydrodipicolinate + H+ + NADPH -> NADP+ + 2,3,4,5-Tetrahydrodipicolinate  (cytosol)
   Genes: WP_082103419.1

7. Tetrahydrodipicolinate succinylase (THDPS), EC 2.3.1.117
   H2O + Succinyl-CoA + 2,3,4,5-Tetrahydrodipicolinate -> CoA + N-Succinyl-2-L-amino-6-oxoheptanedioate  (cytosol)

8. Succinyldiaminopimelate transaminase (SDPTA), EC 2.6.1.17
   2-Oxoglutarate + N-Succinyl-LL-2,6-diaminoheptanedioate <-> L-Glutamate + N-Succinyl-2-L-amino-6-oxoheptanedioate  (cytosol)
   Genes: WP_046444832.1

9. Homoserine kinase (HSK), EC 2.7.1.39
   ATP + L-Homoserine -> ADP + H+ + O-Phospho-L-homoserine  (cytosol)

10. Threonine synthase (THRS), EC 4.2.3.1
   H2O + O-Phospho-L-homoserine -> Phosphate + L-Threonine  (cytosol)
   Genes: WP_046442803.1

11. Succinyl-diaminopimelate desuccinylase (SDPDS), EC 3.5.1.18
   H2O + N-Succinyl-LL-2,6-diaminoheptanedioate -> LL-2,6-Diaminoheptanedioate + Succinate  (cytosol)
   Genes: WP_046442245.1 or WP_046443228.1

12. Diaminopimelate epimerase (DAPE), EC 5.1.1.7
   LL-2,6-Diaminoheptanedioate <-> Meso-2,6-Diaminoheptanedioate  (cytosol)
   Genes: WP_046443473.1

13. Diaminopimelate decarboxylase (DAPDC), EC 4.1.1.20
   Meso-2,6-Diaminoheptanedioate + H+ -> CO2 + L-Lysine  (cytosol)
   Genes: WP_046443973.1

14. Lysine decarboxylase (LYSDC), EC 4.1.1.18
   H+ + L-Lysine -> 1,5-Diaminopentane + CO2  (cytosol)
   Genes: WP_046442261.1